Calvin-Benson-Bassham cycle in an organism or community that the file does not name
Subsystem of GCA_000026225.1 (dienerlab/2026_strain_course), a genome-scale metabolic model of an organism or community that the file does not name. It holds 25 reactions and 19 genes.

1. D-Fructose-1,6-bisphosphate 1-phosphohydrolase (rxn00549_c0), EC 3.1.3.11
   H2O + D-fructose-1,6-bisphosphate -> Phosphate + D-fructose-6-phosphate  (cytosol)
   Genes: CU928158_2_2226 or CU928158_2_2508 or CU928158_2_2719 or CU928158_2_3634 or CU928158_2_4079
   KEGG R00762; MetaNetX MNXR106670

2. D-Fructose 6-phosphate:D-glyceraldehyde-3-phosphate glycolaldehyde transferase (rxn00785_c0), EC 2.2.1.1
   D-fructose-6-phosphate + Glyceraldehyde3-phosphate <-> D-Xylulose5-phosphate + D-Erythrose4-phosphate  (cytosol)
   Genes: CU928158_2_2724 or CU928158_2_655
   KEGG R01067; MetaNetX MNXR106812

3. D-Ribulose-5-phosphate 3-epimerase (rxn01116_c0), EC 5.1.3.1
   D-Ribulose5-phosphate <-> D-Xylulose5-phosphate  (cytosol)
   Genes: CU928158_2_3182
   KEGG R01529; MetaNetX MNXR104083

4. Sedoheptulose-7-phosphate:D-glyceraldehyde-3-phosphate glycolaldehyde transferase (rxn01200_c0), EC 2.2.1.1
   Glyceraldehyde3-phosphate + Sedoheptulose7-phosphate <-> ribose-5-phosphate + D-Xylulose5-phosphate  (cytosol)
   Genes: CU928158_2_2724 or CU928158_2_655
   MetaNetX MNXR107105

5. D-ribose-5-phosphate aldose-ketose-isomerase (rxn00777_c0), EC 5.3.1.6
   ribose-5-phosphate <-> D-Ribulose5-phosphate  (cytosol)
   Genes: CU928158_2_2709 or CU928158_2_4049
   MetaNetX MNXR106809

6. ATP:D-ribulose-5-phosphate 1-phosphotransferase (rxn01111_c0), EC 2.7.1.19
   ATP + D-Ribulose5-phosphate -> H+ + ADP + D-Ribulose 1,5-bisphosphate  (cytosol)
   Genes: CU928158_2_3158
   KEGG R01523; MetaNetX MNXR103217

7. D-ribose-5-phosphate aldose-ketose-isomerase (rxn15114_c0), EC 5.3.1.6
   alpha-D-Ribose 5-phosphate <-> D-Ribulose5-phosphate  (cytosol)
   Genes: CU928158_2_2709 or CU928158_2_4049

8. sedoheptulose-7-phosphate:D-glyceraldehyde-3-phosphate glycolaldehydetransferase (rxn04443_c0), EC 2.2.1.1
   ribose-5-phosphate + Aminofructose 6-phosphate <-> Sedoheptulose7-phosphate + Iminoerythrose 4-phosphate  (cytosol)
   Genes: CU928158_2_2724 or CU928158_2_655
   MetaNetX MNXR110376

9. D-Sedoheptulose-7-phosphate:thiamin diphosphate glycolaldehydetransferase (rxn04678_c0), EC 2.2.1.1
   TPP + Sedoheptulose7-phosphate <-> ribose-5-phosphate + 2-(1,2-Dihydroxyethyl)-TPP  (cytosol)
   Genes: CU928158_2_2724 or CU928158_2_655
   MetaNetX MNXR110600

10. D-xylulose-5-phosphate:thiamin diphosphate glycolaldehydetransferase (rxn04676_c0), EC 2.2.1.1
   TPP + D-Xylulose5-phosphate <-> Glyceraldehyde3-phosphate + 2-(1,2-Dihydroxyethyl)-TPP  (cytosol)
   Genes: CU928158_2_2724 or CU928158_2_655
   KEGG R06861; MetaNetX MNXR110598

11. D-glyceraldehyde-3-phosphate aldose-ketose-isomerase (rxn00747_c0), EC 5.3.1.1
   Glyceraldehyde3-phosphate <-> Glycerone-phosphate  (cytosol)
   Genes: CU928158_2_3640
   KEGG R01015; MetaNetX MNXR104918

12. D-fructose-1,6-bisphosphate D-glyceraldehyde-3-phosphate-lyase (glycerone-phosphate-forming) (rxn00786_c0), EC 4.1.2.13
   D-fructose-1,6-bisphosphate <-> Glycerone-phosphate + Glyceraldehyde3-phosphate  (cytosol)
   Genes: CU928158_2_2072 or CU928158_2_2714 or CU928158_2_4122
   KEGG R01068; MetaNetX MNXR99459

13. Sedoheptulose 1,7-bisphosphate D-glyceraldehyde-3-phosphate-lyase (rxn01334_c0), EC 4.1.2.13
   Sedoheptulose 1,7-bisphosphate <-> Glycerone-phosphate + D-Erythrose4-phosphate  (cytosol)
   Genes: CU928158_2_2072 or CU928158_2_2714 or CU928158_2_4122
   KEGG R01829; MetaNetX MNXR99461

14. D-Fructose 1-phosphate D-glyceraldehyde-3-phosphate-lyase (rxn01870_c0), EC 4.1.2.13
   D-fructose-1-phosphate <-> Glycerone-phosphate + D-Glyceraldehyde  (cytosol)
   Genes: CU928158_2_2072 or CU928158_2_2714 or CU928158_2_4122
   KEGG R02568; MetaNetX MNXR99460

15. beta-D-fructose-1,6-bisphosphate D-glyceraldehyde-3-phosphate-lyase (glycerone-phosphate-forming) (rxn15116_c0), EC 4.1.2.13
   1,6-di-O-phosphonato-beta-D-fructofuranose <-> Glycerone-phosphate + Glyceraldehyde3-phosphate  (cytosol)
   Genes: CU928158_2_2072 or CU928158_2_2714 or CU928158_2_4122

16. D-Glyceraldehyde-3-phosphate:NAD+ oxidoreductase(phosphorylating) (rxn00781_c0), EC 1.2.1.12
   Phosphate + NAD + Glyceraldehyde3-phosphate <-> H+ + NADH + 1,3-Bisphospho-D-glycerate  (cytosol)
   Genes: CU928158_2_1208 or CU928158_2_1491 or CU928158_2_2716
   KEGG R01061; MetaNetX MNXR100040

17. D-Glyceraldehyde-3-phosphate:NADP+ oxidoreductase(phosphorylating) (rxn00782_c0), EC 1.2.1.13
   H+ + NADPH + 1,3-Bisphospho-D-glycerate -> Phosphate + NADP + Glyceraldehyde3-phosphate  (cytosol)
   Genes: CU928158_2_1208 or CU928158_2_1491 or CU928158_2_2716
   KEGG R01063; MetaNetX MNXR100041

18. Sedoheptulose-7-phosphate:D-glyceraldehyde-3-phosphate glycolaldehyde transferase (rxn15228_c0), EC 2.2.1.1
   Glyceraldehyde3-phosphate + Sedoheptulose7-phosphate <-> D-Xylulose5-phosphate + alpha-D-Ribose 5-phosphate  (cytosol)
   Genes: CU928158_2_2724 or CU928158_2_655

19. beta-D-Fructose 6-phosphate:D-glyceraldehyde-3-phosphate glycolaldehyde transferase (rxn15271_c0), EC 2.2.1.1
   Glyceraldehyde3-phosphate + 6-O-phosphonato-beta-D-fructofuranose <-> D-Xylulose5-phosphate + D-Erythrose4-phosphate  (cytosol)
   Genes: CU928158_2_2724 or CU928158_2_655

20. sedoheptulose-7-phosphate:D-glyceraldehyde-3-phosphate glycolaldehydetransferase (rxn15630_c0), EC 2.2.1.1
   Aminofructose 6-phosphate + alpha-D-Ribose 5-phosphate <-> Sedoheptulose7-phosphate + Iminoerythrose 4-phosphate  (cytosol)
   Genes: CU928158_2_2724 or CU928158_2_655

21. D-Sedoheptulose-7-phosphate:thiamin diphosphate glycolaldehydetransferase (rxn15640_c0), EC 2.2.1.1
   TPP + Sedoheptulose7-phosphate <-> 2-(1,2-Dihydroxyethyl)-TPP + alpha-D-Ribose 5-phosphate  (cytosol)
   Genes: CU928158_2_2724 or CU928158_2_655

22. ATP:3-phospho-D-glycerate 1-phosphotransferase (rxn01100_c0), EC 2.7.2.3
   ATP + 3-Phosphoglycerate <-> ADP + 1,3-Bisphospho-D-glycerate  (cytosol)
   Genes: CU928158_2_2715
   KEGG R01512; MetaNetX MNXR102538

23. Sedoheptulose 1,7-bisphosphate 1-phosphohydrolase (rxn01345_c0), EC 3.1.3.37
   H2O + Sedoheptulose 1,7-bisphosphate -> Phosphate + Sedoheptulose7-phosphate  (cytosol)
   Genes: CU928158_2_2719 or CU928158_2_3634
   KEGG R01845; MetaNetX MNXR104279

24. beta-D-Fructose 1,6-bisphosphate 1-phosphohydrolase (rxn15494_c0), EC 3.1.3.11
   H2O + 1,6-di-O-phosphonato-beta-D-fructofuranose -> Phosphate + 6-O-phosphonato-beta-D-fructofuranose  (cytosol)
   Genes: CU928158_2_2226 or CU928158_2_2508 or CU928158_2_2719 or CU928158_2_3634 or CU928158_2_4079

25. Fructose-bisphosphatase (rxn33589_c0), EC 3.1.3.11
   H2O + 1,6-di-O-phosphonato-beta-D-fructofuranose -> Phosphate + D-fructose-6-phosphate  (cytosol)
   Genes: CU928158_2_2226 or CU928158_2_2508 or CU928158_2_2719 or CU928158_2_3634 or CU928158_2_4079